# Aminoacyl-tRNA biosynthesis - Staphylococcus aureus subsp. aureus 55/2053
KEGG pathway saua00970
Organism: Staphylococcus aureus subsp. aureus 55/2053 (Prokaryotes > Bacteria > Bacilli > Staphylococcus)
Projected from a reference pathway through KEGG orthologs, so not all of it need apply to this organism.
Class: Genetic Information Processing > Translation

Reactions
L-Asparaginyl-tRNA(Asn) => L-Aspartyl-tRNA(Asn). L-Asparaginyl-tRNA(Asn) + L-Glutamate + Orthophosphate + ADP <=> L-Aspartyl-tRNA(Asn) + L-Glutamine + ATP + H2O (R04212, EC 6.3.5.6). Catalysed by aspartyl-tRNA(Asn)/glutamyl-tRNA(Gln) amidotransferase subunit A: SAAG_02419; aspartyl-tRNA(Asn)/glutamyl-tRNA(Gln) amidotransferase subunit B: SAAG_02418; aspartyl-tRNA(Asn)/glutamyl-tRNA(Gln) amidotransferase subunit C: SAAG_02420.
L-Glutamate => L-Glutamyl-tRNA(Gln). ATP + L-Glutamate + tRNA(Gln) <=> AMP + Diphosphate + L-Glutamyl-tRNA(Gln) (R03651, EC 6.1.1.24). Catalysed by nondiscriminating glutamyl-tRNA synthetase: SAAG_00945.
Glutaminyl-tRNA => L-Glutamyl-tRNA(Gln). Glutaminyl-tRNA + L-Glutamate + Orthophosphate + ADP <=> L-Glutamyl-tRNA(Gln) + L-Glutamine + ATP + H2O (R03905, EC 6.3.5.7). Catalysed by aspartyl-tRNA(Asn)/glutamyl-tRNA(Gln) amidotransferase subunit A: SAAG_02419; aspartyl-tRNA(Asn)/glutamyl-tRNA(Gln) amidotransferase subunit B: SAAG_02418; aspartyl-tRNA(Asn)/glutamyl-tRNA(Gln) amidotransferase subunit C: SAAG_02420.
L-Glutamate => L-Glutamyl-tRNA(Glu). tRNA(Glu) + L-Glutamate + ATP <=> L-Glutamyl-tRNA(Glu) + Diphosphate + AMP (R05578, EC 6.1.1.24). Catalysed by nondiscriminating glutamyl-tRNA synthetase: SAAG_00945.

Other genes on the map
SAAG_03032: tRNA-Ala [K14218]
SAAG_03041: tRNA-Ala [K14218]
SAAG_03003: tRNA-Arg [K14219]
SAAG_03006: tRNA-Arg [K14219]
SAAG_03034: tRNA-Arg [K14219]
SAAG_03005: tRNA-Asn [K14220]
SAAG_03009: tRNA-Asn [K14220]
SAAG_03051: tRNA-Asn [K14220]
SAAG_03001: tRNA-Asp [K14221]
SAAG_03013: tRNA-Asp [K14221]
SAAG_03025: tRNA-Asp [K14221]
SAAG_03028: tRNA-Asp [K14221]
SAAG_03018: tRNA-Cys [K14222]
SAAG_03019: tRNA-Gln [K14223]
SAAG_03047: tRNA-Gln [K14223]
SAAG_03000: tRNA-Glu [K14224]
SAAG_03008: tRNA-Glu [K14224]
SAAG_03050: tRNA-Glu [K14224]
SAAG_03010: tRNA-Gly [K14225]
SAAG_03016: pseudogene [K14225]
SAAG_03017: tRNA-Gly [K14225]
SAAG_03036: tRNA-Gly [K14225]
SAAG_03044: tRNA-Gly [K14225]
SAAG_03011: tRNA-His [K14226]
SAAG_03020: tRNA-His [K14226]
SAAG_03042: tRNA-Ile [K14227]
SAAG_03043: tRNA-Ile [K14227]
SAAG_03015: tRNA-Leu [K14228]
SAAG_03035: tRNA-Leu [K14228]
SAAG_03037: tRNA-Leu [K14228]
SAAG_03045: tRNA-Leu [K14228]
SAAG_03038: tRNA-Lys [K14229]
SAAG_03046: tRNA-Lys [K14229]
SAAG_03014: tRNA-Met [K14230]
SAAG_03026: tRNA-Met [K14230]
SAAG_03030: tRNA-Met [K14230]
SAAG_03031: tRNA-Met [K14230]
SAAG_03012: tRNA-Phe [K14231]
SAAG_03024: tRNA-Phe [K14231]
SAAG_03033: tRNA-Pro [K14232]
SAAG_03002: tRNA-Ser [K14233]
SAAG_03004: tRNA-Ser [K14233]
SAAG_03007: tRNA-Ser [K14233]
SAAG_03027: tRNA-Ser [K14233]
SAAG_03029: tRNA-Ser [K14233]
SAAG_03023: tRNA-Thr [K14234]
SAAG_03039: tRNA-Thr [K14234]
SAAG_03021: tRNA-Trp [K14235]
SAAG_03022: tRNA-Tyr [K14236]
SAAG_03048: tRNA-Tyr [K14236]
SAAG_03040: tRNA-Val [K14237]
SAAG_03049: tRNA-Val [K14237]
